AGORA2 Serratia marcescens WW4: Drug metabolism
Organism: Serratia marcescens WW4
8 reactions and 2 genes.

1. Glycerone Phosphate Phosphohydrolase (Fostamatinib), periplasmatic
   O2 [periplasm] + R788 (Fostamatinib) [periplasm] => CO2 [periplasm] + H+ [cytosol] + phosphate [cytosol] + R406 [periplasm]

2. Chloramphenicol Microbiota nitroreduction
   Chloramphenicol + H+ + NADPH <=> H2O + NADP+ + Nitrosochloramphenicol  (cytosol)
   Genes: 435998.3.2497.peg

3. Clonazepam Microbiota nitroreduction
   Clonazepam + 3 H+ + 3 NADPH <=> 7-Aminoclonazepam + 2 H2O + 3 NADP+  (cytosol)
   Genes: 435998.3.2497.peg

4. Cytosine Deaminase (5-Fluorocytosine)
   5-Fluorocytosine + H2O + H+ => 5-Fluorouracil + Ammonium  (cytosol)
   Genes: 435998.3.4606.peg

5. B-Galactosidase (Lactulose), Extracellular, periplasmatic
   H2O + Lactulose => D-Fructose + D-Galactose  (periplasm)

6. H+/K+ Gastric/Non-Gastric P-ATPase And ABC ATPase, periplasmatic, EC 3.6.3.10, 3.6.3.12
   ATP [cytosol] + H2O [cytosol] + potassium [periplasm] => ADP [cytosol] + H+ [periplasm] + potassium [cytosol] + phosphate [cytosol]

7. Nitrazepam Microbiota nitroreduction
   3 H+ + 3 NADPH + Nitrazepam, Benzalin, Neozepam <=> 7-Amino Nitrozepam + 2 H2O + 3 NADP+  (cytosol)
   Genes: 435998.3.2497.peg

8. NAD(P) transhydrogenase, periplasmatic, EC 1.6.1.1
   2 H+ [periplasm] + NADH [cytosol] + NADP+ [cytosol] => 2 H+ [cytosol] + NAD+ [cytosol] + NADPH [cytosol]

Genes: 435998.3.2497.peg, 435998.3.4606.peg